Transport, periplasmatic in Escherichia coli 2860050 (part 6 of 6)
Subsystem of AGORA2 Escherichia coli 2860050, a genome-scale metabolic model of Escherichia coli 2860050, version 2.01. It holds 1158 reactions.

reaction | equation | compartment | EC | gene rule | PMID
SCH_57871_GLCtex: SCH 57871 Glucuronide diffusion extracellular to periplasm | SCH 57871 Glucuronide [extracellular space] <-> SCH 57871 Glucuronide [periplasm] | several | - | - | -
SCH_57871_GLCt2pp: Glucuronate transport in via proton symport SCH 57871 Glucuronide, periplasmatic | H+ [periplasm] + SCH 57871 Glucuronide [periplasm] -> H+ [cytosol] + SCH 57871 Glucuronide [cytosol] | several | - | - | -
SCH_57871tepp: beta-glucuronidase reaction product export SCH 57871, periplasmatic | SCH 57871 [cytosol] -> SCH 57871 [periplasm] | several | - | - | -
SCH_57871tex: SCH 57871 diffusion extracellular to periplasm | SCH 57871 [extracellular space] <-> SCH 57871 [periplasm] | several | - | - | -
SELNItex: selenite diffusion extracellular to periplasm | selenite [extracellular space] <-> selenite [periplasm] | several | - | - | -
SELtex: selenate diffusion extracellular to periplasm | selenate [extracellular space] <-> selenate [periplasm] | several | - | - | -
SER_Dtex: D-serine diffusion extracellular to periplasm | D-serine [extracellular space] <-> D-serine [periplasm] | several | - | - | -
DSERt2rpp: d_Serine transport via proton symport, periplasmatic | H+ [periplasm] + D-serine [periplasm] <-> H+ [cytosol] + D-serine [cytosol] | several | - | - | -
SER_Ltex: L-serine diffusion extracellular to periplasm | L-serine [extracellular space] <-> L-serine [periplasm] | several | - | - | -
r2471pp: Major Facilitator (Mfs) Tcdb:2.A.18.8.1, periplasmatic | H+ [periplasm] + L-serine [periplasm] -> H+ [cytosol] + L-serine [cytosol] | several | - | - | -
r2526pp: Major Facilitator (Mfs) Tcdb:2.A.1.44.1, periplasmatic | L-serine [periplasm] <-> L-serine [cytosol] | several | - | - | -
SFND_1689_GLCtex: Nw 1689 Acyl Glucuronide diffusion extracellular to periplasm | Nw 1689 Acyl Glucuronide [extracellular space] <-> Nw 1689 Acyl Glucuronide [periplasm] | several | - | - | -
SFND_1689_GLCt2pp: Glucuronate transport in via proton symport Nw 1689 Acyl Glucuronide, periplasmatic | H+ [periplasm] + Nw 1689 Acyl Glucuronide [periplasm] -> H+ [cytosol] + Nw 1689 Acyl Glucuronide [cytosol] | several | - | - | -
SFND_1689tepp: beta-glucuronidase reaction product export Nw 1689 (N-Dealkylated Safinamide), periplasmatic | Nw 1689 (N-Dealkylated Safinamide) [cytosol] -> Nw 1689 (N-Dealkylated Safinamide) [periplasm] | several | - | - | -
SFND_1689tex: Nw 1689 (N-Dealkylated Safinamide) diffusion extracellular to periplasm | Nw 1689 (N-Dealkylated Safinamide) [extracellular space] <-> Nw 1689 (N-Dealkylated Safinamide) [periplasm] | several | - | - | -
SFTZ_GLCtex: Sulfathiazole Glucuronide diffusion extracellular to periplasm | Sulfathiazole Glucuronide [extracellular space] <-> Sulfathiazole Glucuronide [periplasm] | several | - | - | -
SFTZ_GLCt2pp: Glucuronate transport in via proton symport Sulfathiazole Glucuronide, periplasmatic | H+ [periplasm] + Sulfathiazole Glucuronide [periplasm] -> H+ [cytosol] + Sulfathiazole Glucuronide [cytosol] | several | - | - | -
SFTZtepp: beta-glucuronidase reaction product export Sulfathiazole, periplasmatic | Sulfathiazole [cytosol] -> Sulfathiazole [periplasm] | several | - | - | -
SFTZtex: Sulfathiazole diffusion extracellular to periplasm | Sulfathiazole [extracellular space] <-> Sulfathiazole [periplasm] | several | - | - | -
SHEMEtex: Siroheme diffusion extracellular to periplasm | Siroheme [extracellular space] <-> Siroheme [periplasm] | several | - | - | -
SHEMEabcpp: Siroheme transport via ABC system, periplasmatic | ATP [cytosol] + H2O [cytosol] + Siroheme [periplasm] -> ADP [cytosol] + H+ [cytosol] + phosphate [cytosol] + Siroheme [cytosol] | several | - | - | -
SIMVGLUCtex: simvastatin-acyl-glucuronide diffusion extracellular to periplasm | simvastatin-acyl-glucuronide [extracellular space] <-> simvastatin-acyl-glucuronide [periplasm] | several | - | - | -
SIMVGLUCt2pp: Glucuronate transport in via proton symport simvastatin-acyl-glucuronide, periplasmatic | H+ [periplasm] + simvastatin-acyl-glucuronide [periplasm] -> H+ [cytosol] + simvastatin-acyl-glucuronide [cytosol] | several | - | - | -
SMAP_GLCtex: 2-Sulfamoylacetylphenol Glucuronide diffusion extracellular to periplasm | 2-Sulfamoylacetylphenol Glucuronide [extracellular space] <-> 2-Sulfamoylacetylphenol Glucuronide [periplasm] | several | - | - | -
SMAP_GLCt2pp: Glucuronate transport in via proton symport 2-Sulfamoylacetylphenol Glucuronide, periplasmatic | H+ [periplasm] + 2-Sulfamoylacetylphenol Glucuronide [periplasm] -> H+ [cytosol] + 2-Sulfamoylacetylphenol Glucuronide [cytosol] | several | - | - | -
SMAPtepp: beta-glucuronidase reaction product export 2-Sulfamoylacetylphenol, periplasmatic | 2-Sulfamoylacetylphenol [cytosol] -> 2-Sulfamoylacetylphenol [periplasm] | several | - | - | -
SMAPtex: 2-Sulfamoylacetylphenol diffusion extracellular to periplasm | 2-Sulfamoylacetylphenol [extracellular space] <-> 2-Sulfamoylacetylphenol [periplasm] | several | - | - | -
SMVACIDtepp: beta-glucuronidase reaction product export simvastatin dihydroxy acid form, periplasmatic | simvastatin dihydroxy acid form [cytosol] -> simvastatin dihydroxy acid form [periplasm] | several | - | - | -
SMVACIDtex: simvastatin dihydroxy acid form diffusion extracellular to periplasm | simvastatin dihydroxy acid form [extracellular space] <-> simvastatin dihydroxy acid form [periplasm] | several | - | - | -
SN38Gtex: SN38 glucuronide diffusion extracellular to periplasm | SN38 glucuronide [extracellular space] <-> SN38 glucuronide [periplasm] | several | - | - | -
SN38Gt2pp: Glucuronate transport in via proton symport SN38 glucuronide, periplasmatic | H+ [periplasm] + SN38 glucuronide [periplasm] -> H+ [cytosol] + SN38 glucuronide [cytosol] | several | - | - | -
SN38tepp: beta-glucuronidase reaction product export SN-38 (active metabolite of irinotecan), periplasmatic | SN-38 [cytosol] -> SN-38 [periplasm] | several | - | - | -
SN38tex: SN-38 diffusion extracellular to periplasm | SN-38 [extracellular space] <-> SN-38 [periplasm] | several | - | - | -
SO4tex: sulfate diffusion extracellular to periplasm | sulfate [extracellular space] <-> sulfate [periplasm] | several | - | - | -
SO4t2pp: sulfate transport in via proton symport, periplasmatic | H+ [periplasm] + sulfate [periplasm] <-> H+ [cytosol] + sulfate [cytosol] | several | - | - | -
SULabcpp: sulfate transport via ABC system, periplasmatic | ATP [cytosol] + H2O [cytosol] + sulfate [periplasm] -> ADP [cytosol] + H+ [cytosol] + phosphate [cytosol] + sulfate [cytosol] | several | 3.6.3.25 | - | -
SPMDtex: Spermidine diffusion extracellular to periplasm | Spermidine [extracellular space] <-> Spermidine [periplasm] | several | - | - | -
SPMDabcpp: spermidine transport via ABC system, periplasmatic | ATP [cytosol] + H2O [cytosol] + Spermidine [periplasm] -> ADP [cytosol] + H+ [cytosol] + phosphate [cytosol] + Spermidine [cytosol] | several | 3.6.3.31 | - | -
SPZ_GLCtex: Sulfinpyrazone Glucuronide diffusion extracellular to periplasm | Sulfinpyrazone Glucuronide [extracellular space] <-> Sulfinpyrazone Glucuronide [periplasm] | several | - | - | -
SPZ_GLCt2pp: Glucuronate transport in via proton symport Sulfinpyrazone Glucuronide, periplasmatic | H+ [periplasm] + Sulfinpyrazone Glucuronide [periplasm] -> H+ [cytosol] + Sulfinpyrazone Glucuronide [cytosol] | several | - | - | -
SPZ_SFN_GLCtex: Sulfinpyrazone Sulfone Glucuronide diffusion extracellular to periplasm | Sulfinpyrazone Sulfone Glucuronide [extracellular space] <-> Sulfinpyrazone Sulfone Glucuronide [periplasm] | several | - | - | -
SPZ_SFN_GLCt2pp: Glucuronate transport in via proton symport Sulfinpyrazone Sulfone Glucuronide, periplasmatic | H+ [periplasm] + Sulfinpyrazone Sulfone Glucuronide [periplasm] -> H+ [cytosol] + Sulfinpyrazone Sulfone Glucuronide [cytosol] | several | - | - | -
SPZ_SFNtepp: beta-glucuronidase reaction product export Sulfinpyrazone Sulfone, periplasmatic | Sulfinpyrazone Sulfone [cytosol] -> Sulfinpyrazone Sulfone [periplasm] | several | - | - | -
SPZ_SFNtex: Sulfinpyrazone Sulfone diffusion extracellular to periplasm | Sulfinpyrazone Sulfone [extracellular space] <-> Sulfinpyrazone Sulfone [periplasm] | several | - | - | -
SPZtepp: beta-glucuronidase reaction product export Sulfinpyrazone, periplasmatic | Sulfinpyrazone [cytosol] -> Sulfinpyrazone [periplasm] | several | - | - | -
SPZtex: Sulfinpyrazone diffusion extracellular to periplasm | Sulfinpyrazone [extracellular space] <-> Sulfinpyrazone [periplasm] | several | - | - | -
STG_M3tex: Sitagliptin M3 (Ether Glucuronide Conjugate Of A Hydroxylated Derivative) diffusion extracellular to periplasm | Sitagliptin M3 (Ether Glucuronide Conjugate Of A Hydroxylated Derivative) [extracellular space] <-> Sitagliptin M3 (Ether Glucuronide Conjugate Of A Hydroxylated Derivative) [periplasm] | several | - | - | -
STG_M3t2pp: Glucuronate transport in via proton symport Sitagliptin M3 (Ether Glucuronide Conjugate Of A Hydroxylated Derivative), periplasm... <Preview truncated at 128 characters> | H+ [periplasm] + Sitagliptin M3 (Ether Glucuronide Conjugate Of A Hydroxylated Derivative) [periplasm] -> H+ [cytosol] + Sitagliptin M3 (Ether Glucuronide Conjugate Of A Hydroxylated Derivative) [cytosol] | several | - | - | -
STG_M4tex: Sitagliptin M4 (N-Carbomyl Glucuronide Conjugate) diffusion extracellular to periplasm | Sitagliptin M4 (N-Carbomyl Glucuronide Conjugate) [extracellular space] <-> Sitagliptin M4 (N-Carbomyl Glucuronide Conjugate) [periplasm] | several | - | - | -
STG_M4t2pp: Glucuronate transport in via proton symport Sitagliptin M4 (N-Carbomyl Glucuronide Conjugate), periplasmatic | H+ [periplasm] + Sitagliptin M4 (N-Carbomyl Glucuronide Conjugate) [periplasm] -> H+ [cytosol] + Sitagliptin M4 (N-Carbomyl Glucuronide Conjugate) [cytosol] | several | - | - | -
STGtepp: beta-glucuronidase reaction product export Sitagliptin, periplasmatic | Sitagliptin [cytosol] -> Sitagliptin [periplasm] | several | - | - | -
STGtex: Sitagliptin diffusion extracellular to periplasm | Sitagliptin [extracellular space] <-> Sitagliptin [periplasm] | several | - | - | -
STYStex: Stachyose diffusion extracellular to periplasm | Stachyose [extracellular space] <-> Stachyose [periplasm] | several | - | - | -
STYSabcpp: stachyose transport via ABC system (import), periplasmatic | ATP [cytosol] + H2O [cytosol] + Stachyose [periplasm] -> ADP [cytosol] + H+ [cytosol] + phosphate [cytosol] + Stachyose [cytosol] | several | - | - | -
SUCRtex: Sucrose diffusion extracellular to periplasm | Sucrose [extracellular space] <-> Sucrose [periplasm] | several | - | - | -
SUCptspp: sucrose transport via PEP:Pyr PTS, periplasmatic | Phosphoenolpyruvate [cytosol] + Sucrose [periplasm] -> Pyruvate [cytosol] + Sucrose 6-phosphate [cytosol] | several | - | - | -
SULFACtex: sulfoacetate diffusion extracellular to periplasm | sulfoacetate [extracellular space] <-> sulfoacetate [periplasm] | several | - | - | -
SULFACabcpp: sulfoacetate transport via ABC system, periplasmatic | ATP [cytosol] + H2O [cytosol] + sulfoacetate [periplasm] -> ADP [cytosol] + H+ [cytosol] + phosphate [cytosol] + sulfoacetate [cytosol] | several | - | - | -
S_4OH_WARF_GLCtex: S-4-Hydroxywarfarin Glucuronate diffusion extracellular to periplasm | S-4-Hydroxywarfarin Glucuronate [extracellular space] <-> S-4-Hydroxywarfarin Glucuronate [periplasm] | several | - | - | -
S_4OH_WARF_GLCt2pp: Glucuronate transport in via proton symport S-4-Hydroxywarfarin Glucuronate, periplasmatic | S-4-Hydroxywarfarin Glucuronate [periplasm] + H+ [periplasm] -> S-4-Hydroxywarfarin Glucuronate [cytosol] + H+ [cytosol] | several | - | - | -
S_4OH_WARFtepp: beta-glucuronidase reaction product export S-4-Hydroxywarfarin, periplasmatic | S-4-Hydroxywarfarin [cytosol] -> S-4-Hydroxywarfarin [periplasm] | several | - | - | -
S_4OH_WARFtex: S-4-Hydroxywarfarin diffusion extracellular to periplasm | S-4-Hydroxywarfarin [extracellular space] <-> S-4-Hydroxywarfarin [periplasm] | several | - | - | -
S_6OH_WARF_GLCtex: S-6-Hydroxywarfarin Glucuronate diffusion extracellular to periplasm | S-6-Hydroxywarfarin Glucuronate [extracellular space] <-> S-6-Hydroxywarfarin Glucuronate [periplasm] | several | - | - | -
S_6OH_WARF_GLCt2pp: Glucuronate transport in via proton symport S-6-Hydroxywarfarin Glucuronate, periplasmatic | S-6-Hydroxywarfarin Glucuronate [periplasm] + H+ [periplasm] -> S-6-Hydroxywarfarin Glucuronate [cytosol] + H+ [cytosol] | several | - | - | -
S_6OH_WARFtepp: beta-glucuronidase reaction product export S-6-Hydroxywarfarin, periplasmatic | S-6-Hydroxywarfarin [cytosol] -> S-6-Hydroxywarfarin [periplasm] | several | - | - | -
S_6OH_WARFtex: S-6-Hydroxywarfarin diffusion extracellular to periplasm | S-6-Hydroxywarfarin [extracellular space] <-> S-6-Hydroxywarfarin [periplasm] | several | - | - | -
TAGURtex: D-Tagaturonate diffusion extracellular to periplasm | D-Tagaturonate [extracellular space] <-> D-Tagaturonate [periplasm] | several | - | - | -
TAGURabcpp: D-Tagaturonate transport via ABC system, periplasmatic | ATP [cytosol] + H2O [cytosol] + D-Tagaturonate [periplasm] -> ADP [cytosol] + H+ [cytosol] + phosphate [cytosol] + D-Tagaturonate [cytosol] | several | - | - | -
TATtex: N-(2-Methyl-3-Chlorophenyl)-Anthranilic Acid diffusion extracellular to periplasm | N-(2-Methyl-3-Chlorophenyl)-Anthranilic Acid [extracellular space] <-> N-(2-Methyl-3-Chlorophenyl)-Anthranilic Acid [periplasm] | several | - | - | -
TATt2pp: Glucuronate transport in via proton symport N-(2-Methyl-3-Chlorophenyl)-Anthranilic Acid, periplasmatic | H+ [periplasm] + N-(2-Methyl-3-Chlorophenyl)-Anthranilic Acid [periplasm] -> H+ [cytosol] + N-(2-Methyl-3-Chlorophenyl)-Anthranilic Acid [cytosol] | several | - | - | -
TAURtex: Taurine diffusion extracellular to periplasm | Taurine [extracellular space] <-> Taurine [periplasm] | several | - | - | -
TAURabcpp: taurine transport via ABC system, periplasmatic | ATP [cytosol] + H2O [cytosol] + Taurine [periplasm] -> ADP [cytosol] + H+ [cytosol] + phosphate [cytosol] + Taurine [cytosol] | several | 3.6.3.36 | - | -
TCHOLAtex: Taurocholate diffusion extracellular to periplasm | taurocholate [extracellular space] <-> taurocholate [periplasm] | several | - | - | -
TDCHOLAtex: taurochenodeoxycholate diffusion extracellular to periplasm | taurochenodeoxycholate [extracellular space] <-> taurochenodeoxycholate [periplasm] | several | - | - | -
TDECHOLAtex: Taurodeoxycholic acid diffusion extracellular to periplasm | Taurodeoxycholic acid [extracellular space] <-> Taurodeoxycholic acid [periplasm] | several | - | - | -
TGZ_GLCtex: Troglitazone Glucuronide diffusion extracellular to periplasm | Troglitazone Glucuronide [extracellular space] <-> Troglitazone Glucuronide [periplasm] | several | - | - | -
TGZ_GLCt2pp: Glucuronate transport in via proton symport Troglitazone Glucuronide, periplasmatic | H+ [periplasm] + Troglitazone Glucuronide [periplasm] -> H+ [cytosol] + Troglitazone Glucuronide [cytosol] | several | - | - | -
TGZtepp: beta-glucuronidase reaction product export Troglitazone, periplasmatic | Troglitazone [cytosol] -> Troglitazone [periplasm] | several | - | - | -
TGZtex: Troglitazone diffusion extracellular to periplasm | Troglitazone [extracellular space] <-> Troglitazone [periplasm] | several | - | - | -
THFtepp: Tetrahydrofolate secretion, periplasmatic | 5,6,7,8-Tetrahydrofolate [cytosol] -> 5,6,7,8-Tetrahydrofolate [periplasm] | several | - | - | -
THFtex: 5,6,7,8-Tetrahydrofolate diffusion extracellular to periplasm | 5,6,7,8-Tetrahydrofolate [extracellular space] <-> 5,6,7,8-Tetrahydrofolate [periplasm] | several | - | - | -
THMtex: Thiamin diffusion extracellular to periplasm | Thiamin [extracellular space] <-> Thiamin [periplasm] | several | - | - | -
THMabcpp: thiamine transport via ABC system, periplasmatic | ATP [cytosol] + H2O [cytosol] + Thiamin [periplasm] -> ADP [cytosol] + H+ [cytosol] + phosphate [cytosol] + Thiamin [cytosol] | several | - | - | -
THMtepp: Thiamine export via diffusion, periplasmatic | Thiamin [cytosol] -> Thiamin [periplasm] | several | - | - | -
THR_Ltex: L-threonine diffusion extracellular to periplasm | L-threonine [extracellular space] <-> L-threonine [periplasm] | several | - | - | -
THRt2rpp: L-threonine reversible transport via proton symport, periplasmatic | H+ [periplasm] + L-threonine [periplasm] <-> H+ [cytosol] + L-threonine [cytosol] | several | - | - | -
THSACMPtepp: beta-glucuronidase reaction product export thiomethyl-sulphoxide-conjugate-acetaminophen, periplasmatic | thiomethyl-sulphoxide-conjugate-acetaminophen [cytosol] -> thiomethyl-sulphoxide-conjugate-acetaminophen [periplasm] | several | - | - | -
THSACMPtex: thiomethyl-sulphoxide-conjugate-acetaminophen diffusion extracellular to periplasm | thiomethyl-sulphoxide-conjugate-acetaminophen [extracellular space] <-> thiomethyl-sulphoxide-conjugate-acetaminophen [periplasm] | several | - | - | -
THYMDtex: Thymidine diffusion extracellular to periplasm | Thymidine [extracellular space] <-> Thymidine [periplasm] | several | - | - | -
THMDt2rpp: Thymidine Transport in via Proton Symport Reversible, periplasmatic | H+ [periplasm] + Thymidine [periplasm] <-> H+ [cytosol] + Thymidine [cytosol] | several | - | - | -
THMDt4pp: Thymidine Transport in via Sodium Symport, periplasmatic | Sodium [periplasm] + Thymidine [periplasm] -> Sodium [cytosol] + Thymidine [cytosol] | several | - | - | -
TLF_A_1Atepp: beta-glucuronidase reaction product export Tolfenamic Acid 1A, periplasmatic | Tolfenamic Acid 1A [cytosol] -> Tolfenamic Acid 1A [periplasm] | several | - | - | -
TLF_A_1Atex: Tolfenamic Acid 1A diffusion extracellular to periplasm | Tolfenamic Acid 1A [extracellular space] <-> Tolfenamic Acid 1A [periplasm] | several | - | - | -
TLF_A_1Btepp: beta-glucuronidase reaction product export Tolfenamic Acid 1B, periplasmatic | Tolfenamic Acid 1B [cytosol] -> Tolfenamic Acid 1B [periplasm] | several | - | - | -
TLF_A_1Btex: Tolfenamic Acid 1B diffusion extracellular to periplasm | Tolfenamic Acid 1B [extracellular space] <-> Tolfenamic Acid 1B [periplasm] | several | - | - | -
TLF_A_1Xtepp: beta-glucuronidase reaction product export Tolfenamic Acid 1X, periplasmatic | Tolfenamic Acid 1X [cytosol] -> Tolfenamic Acid 1X [periplasm] | several | - | - | -
TLF_A_1Xtex: Tolfenamic Acid 1X diffusion extracellular to periplasm | Tolfenamic Acid 1X [extracellular space] <-> Tolfenamic Acid 1X [periplasm] | several | - | - | -
TLF_A_2Atepp: beta-glucuronidase reaction product export Tolfenamic Acid 2A, periplasmatic | Tolfenamic Acid 2A [cytosol] -> Tolfenamic Acid 2A [periplasm] | several | - | - | -
TLF_A_2Atex: Tolfenamic Acid 2A diffusion extracellular to periplasm | Tolfenamic Acid 2A [extracellular space] <-> Tolfenamic Acid 2A [periplasm] | several | - | - | -
TLF_A_2tepp: beta-glucuronidase reaction product export Tolfenamic Acid 2, periplasmatic | Tolfenamic Acid 2 [cytosol] -> Tolfenamic Acid 2 [periplasm] | several | - | - | -
TLF_A_2tex: Tolfenamic Acid 2 diffusion extracellular to periplasm | Tolfenamic Acid 2 [extracellular space] <-> Tolfenamic Acid 2 [periplasm] | several | - | - | -
TLF_A_3tepp: beta-glucuronidase reaction product export Tolfenamic Acid 3, periplasmatic | Tolfenamic Acid 3 [cytosol] -> Tolfenamic Acid 3 [periplasm] | several | - | - | -
TLF_A_3tex: Tolfenamic Acid 3 diffusion extracellular to periplasm | Tolfenamic Acid 3 [extracellular space] <-> Tolfenamic Acid 3 [periplasm] | several | - | - | -
TLF_A_4tepp: beta-glucuronidase reaction product export Tolfenamic Acid 4, periplasmatic | Tolfenamic Acid 4 [cytosol] -> Tolfenamic Acid 4 [periplasm] | several | - | - | -
TLF_A_4tex: Tolfenamic Acid 4 diffusion extracellular to periplasm | Tolfenamic Acid 4 [extracellular space] <-> Tolfenamic Acid 4 [periplasm] | several | - | - | -
TLF_A_M1tex: N-(2-Hydroxymethyl-3-Chlorophenyl)-Anthranilic Acid  diffusion extracellular to periplasm | N-(2-Hydroxymethyl-3-Chlorophenyl)-Anthranilic Acid [extracellular space] <-> N-(2-Hydroxymethyl-3-Chlorophenyl)-Anthranilic Acid [periplasm] | several | - | - | -
TLF_A_M1t2pp: Glucuronate transport in via proton symport N-(2-Hydroxymethyl-3-Chlorophenyl)-Anthranilic Acid, periplasmatic | H+ [periplasm] + N-(2-Hydroxymethyl-3-Chlorophenyl)-Anthranilic Acid [periplasm] -> H+ [cytosol] + N-(2-Hydroxymethyl-3-Chlorophenyl)-Anthranilic Acid [cytosol] | several | - | - | -
TLF_A_M2tex: N-(2-Hydroxymethyl-3-Chloro-4-Hydroxyphenyl)-Anthranilic Acid  diffusion extracellular to periplasm | N-(2-Hydroxymethyl-3-Chloro-4-Hydroxyphenyl)-Anthranilic Acid [extracellular space] <-> N-(2-Hydroxymethyl-3-Chloro-4-Hydroxyphenyl)-Anthranilic Acid [periplasm] | several | - | - | -
TLF_A_M2t2pp: Glucuronate transport in via proton symport N-(2-Hydroxymethyl-3-Chloro-4-Hydroxyphenyl)-Anthranilic Acid, periplasmatic | H+ [periplasm] + N-(2-Hydroxymethyl-3-Chloro-4-Hydroxyphenyl)-Anthranilic Acid [periplasm] -> H+ [cytosol] + N-(2-Hydroxymethyl-3-Chloro-4-Hydroxyphenyl)-Anthranilic Acid [cytosol] | several | - | - | -
TLF_A_M3tex: N-(2-Formyl-3-Chlorophenyl) Anthranilic Acid  diffusion extracellular to periplasm | N-(2-Formyl-3-Chlorophenyl) Anthranilic Acid [extracellular space] <-> N-(2-Formyl-3-Chlorophenyl) Anthranilic Acid [periplasm] | several | - | - | -
TLF_A_M3t2pp: Glucuronate transport in via proton symport N-(2-Formyl-3-Chlorophenyl) Anthranilic Acid, periplasmatic | H+ [periplasm] + N-(2-Formyl-3-Chlorophenyl) Anthranilic Acid [periplasm] -> H+ [cytosol] + N-(2-Formyl-3-Chlorophenyl) Anthranilic Acid [cytosol] | several | - | - | -
TLF_A_M4Atex: Tolfenamic Acid M4A diffusion extracellular to periplasm | Tolfenamic Acid M4A [extracellular space] <-> Tolfenamic Acid M4A [periplasm] | several | - | - | -
TLF_A_M4At2pp: Glucuronate transport in via proton symport Tolfenamic Acid M4A, periplasmatic | H+ [periplasm] + Tolfenamic Acid M4A [periplasm] -> H+ [cytosol] + Tolfenamic Acid M4A [cytosol] | several | - | - | -
TLF_A_M4tex: N-(2-Methyl-3- Chloro-4-Hydroxyphenyl)-Anthranilic Acid  diffusion extracellular to periplasm | N-(2-Methyl-3- Chloro-4-Hydroxyphenyl)-Anthranilic Acid [extracellular space] <-> N-(2-Methyl-3- Chloro-4-Hydroxyphenyl)-Anthranilic Acid [periplasm] | several | - | - | -
TLF_A_M4t2pp: Glucuronate transport in via proton symport N-(2-Methyl-3- Chloro-4-Hydroxyphenyl)-Anthranilic Acid, periplasmatic | H+ [periplasm] + N-(2-Methyl-3- Chloro-4-Hydroxyphenyl)-Anthranilic Acid [periplasm] -> H+ [cytosol] + N-(2-Methyl-3- Chloro-4-Hydroxyphenyl)-Anthranilic Acid [cytosol] | several | - | - | -
TLF_A_M5Atex: Tolfenamic Acid M5A diffusion extracellular to periplasm | Tolfenamic Acid M5A [extracellular space] <-> Tolfenamic Acid M5A [periplasm] | several | - | - | -
TLF_A_M5At2pp: Glucuronate transport in via proton symport Tolfenamic Acid M5A, periplasmatic | H+ [periplasm] + Tolfenamic Acid M5A [periplasm] -> H+ [cytosol] + Tolfenamic Acid M5A [cytosol] | several | - | - | -
TLF_A_M5Btex: Tolfenamic Acid M5B diffusion extracellular to periplasm | Tolfenamic Acid M5B [extracellular space] <-> Tolfenamic Acid M5B [periplasm] | several | - | - | -
TLF_A_M5Bt2pp: Glucuronate transport in via proton symport Tolfenamic Acid M5B, periplasmatic | H+ [periplasm] + Tolfenamic Acid M5B [periplasm] -> H+ [cytosol] + Tolfenamic Acid M5B [cytosol] | several | - | - | -
TLF_A_M5tex: N-(2-Methyl-3-Chloro-5-Hydroxyphenyl)-Anthranilic Acid  diffusion extracellular to periplasm | N-(2-Methyl-3-Chloro-5-Hydroxyphenyl)-Anthranilic Acid [extracellular space] <-> N-(2-Methyl-3-Chloro-5-Hydroxyphenyl)-Anthranilic Acid [periplasm] | several | - | - | -
TLF_A_M5t2pp: Glucuronate transport in via proton symport N-(2-Methyl-3-Chloro-5-Hydroxyphenyl)-Anthranilic Acid, periplasmatic | H+ [periplasm] + N-(2-Methyl-3-Chloro-5-Hydroxyphenyl)-Anthranilic Acid [periplasm] -> H+ [cytosol] + N-(2-Methyl-3-Chloro-5-Hydroxyphenyl)-Anthranilic Acid [cytosol] | several | - | - | -
TLF_A_M5tepp: beta-glucuronidase reaction product export N-(2-Methyl-3-Chloro-5-Hydroxyphenyl)-Anthranilic Acid, periplasmatic | N-(2-Methyl-3-Chloro-5-Hydroxyphenyl)-Anthranilic Acid [cytosol] -> N-(2-Methyl-3-Chloro-5-Hydroxyphenyl)-Anthranilic Acid [periplasm] | several | - | - | -
TLF_A_M6tex: N-(2-Carboxy-3-Chlorophenyl)-Anthranilic Acid  diffusion extracellular to periplasm | N-(2-Carboxy-3-Chlorophenyl)-Anthranilic Acid [extracellular space] <-> N-(2-Carboxy-3-Chlorophenyl)-Anthranilic Acid [periplasm] | several | - | - | -
TLF_A_M6t2pp: Glucuronate transport in via proton symport N-(2-Carboxy-3-Chlorophenyl)-Anthranilic Acid, periplasmatic | H+ [periplasm] + N-(2-Carboxy-3-Chlorophenyl)-Anthranilic Acid [periplasm] -> H+ [cytosol] + N-(2-Carboxy-3-Chlorophenyl)-Anthranilic Acid [cytosol] | several | - | - | -
TLF_A_M9tex: N-(2-Methyl-3-Chloro-4-Metoxyphenyl)-Anthranilic Acid  diffusion extracellular to periplasm | N-(2-Methyl-3-Chloro-4-Metoxyphenyl)-Anthranilic Acid [extracellular space] <-> N-(2-Methyl-3-Chloro-4-Metoxyphenyl)-Anthranilic Acid [periplasm] | several | - | - | -
TLF_A_M9t2pp: Glucuronate transport in via proton symport N-(2-Methyl-3-Chloro-4-Metoxyphenyl)-Anthranilic Acid, periplasmatic | H+ [periplasm] + N-(2-Methyl-3-Chloro-4-Metoxyphenyl)-Anthranilic Acid [periplasm] -> H+ [cytosol] + N-(2-Methyl-3-Chloro-4-Metoxyphenyl)-Anthranilic Acid [cytosol] | several | - | - | -
TLF_Atepp: beta-glucuronidase reaction product export Tolfenamic Acid, periplasmatic | Tolfenamic Acid [cytosol] -> Tolfenamic Acid [periplasm] | several | - | - | -
TLF_Atex: Tolfenamic Acid diffusion extracellular to periplasm | Tolfenamic Acid [extracellular space] <-> Tolfenamic Acid [periplasm] | several | - | - | -
TLMS_GLCtex: Telmisartan Glucuronide diffusion extracellular to periplasm | Telmisartan Glucuronide [extracellular space] <-> Telmisartan Glucuronide [periplasm] | several | - | - | -
TLMS_GLCt2pp: Glucuronate transport in via proton symport Telmisartan Glucuronide, periplasmatic | H+ [periplasm] + Telmisartan Glucuronide [periplasm] -> H+ [cytosol] + Telmisartan Glucuronide [cytosol] | several | - | - | -
TLMStepp: beta-glucuronidase reaction product export Telmisartan, periplasmatic | Telmisartan [cytosol] -> Telmisartan [periplasm] | several | - | - | -
TLMStex: Telmisartan diffusion extracellular to periplasm | Telmisartan [extracellular space] <-> Telmisartan [periplasm] | several | - | - | -
TMACMPtepp: beta-glucuronidase reaction product export thiomethyl-conjugate-acetaminophen, periplasmatic | thiomethyl-conjugate-acetaminophen [cytosol] -> thiomethyl-conjugate-acetaminophen [periplasm] | several | - | - | -
TMACMPtex: thiomethyl-conjugate-acetaminophen diffusion extracellular to periplasm | thiomethyl-conjugate-acetaminophen [extracellular space] <-> thiomethyl-conjugate-acetaminophen [periplasm] | several | - | - | -
TMAOtex: Trimethylamine N-oxide diffusion extracellular to periplasm | Trimethylamine N-oxide [extracellular space] <-> Trimethylamine N-oxide [periplasm] | several | - | - | -
TMAtex: trimethylamine diffusion extracellular to periplasm | trimethylamine [extracellular space] <-> trimethylamine [periplasm] | several | - | - | -
TOLCP_AC_GLCtex: Tolcapone N-Acetyl Amino Glucuronide diffusion extracellular to periplasm | Tolcapone N-Acetyl Amino Glucuronide [extracellular space] <-> Tolcapone N-Acetyl Amino Glucuronide [periplasm] | several | - | - | -
TOLCP_AC_GLCt2pp: Glucuronate transport in via proton symport Tolcapone N-Acetyl Amino Glucuronide, periplasmatic | H+ [periplasm] + Tolcapone N-Acetyl Amino Glucuronide [periplasm] -> H+ [cytosol] + Tolcapone N-Acetyl Amino Glucuronide [cytosol] | several | - | - | -
TOLCP_ACtepp: beta-glucuronidase reaction product export Tolcapone N-Acetyl Amino Metabolite, periplasmatic | Tolcapone N-Acetyl Amino Metabolite [cytosol] -> Tolcapone N-Acetyl Amino Metabolite [periplasm] | several | - | - | -
TOLCP_ACtex: Tolcapone N-Acetyl Amino Metabolite diffusion extracellular to periplasm | Tolcapone N-Acetyl Amino Metabolite [extracellular space] <-> Tolcapone N-Acetyl Amino Metabolite [periplasm] | several | - | - | -
TOLCP_AM_GLCtex: Tolcapone Amine Glucuronide diffusion extracellular to periplasm | Tolcapone Amine Glucuronide [extracellular space] <-> Tolcapone Amine Glucuronide [periplasm] | several | - | - | -
TOLCP_AM_GLCt2pp: Glucuronate transport in via proton symport Tolcapone Amine Glucuronide, periplasmatic | H+ [periplasm] + Tolcapone Amine Glucuronide [periplasm] -> H+ [cytosol] + Tolcapone Amine Glucuronide [cytosol] | several | - | - | -
TOLCP_AMtepp: beta-glucuronidase reaction product export Tolcapone Amine Derivative, periplasmatic | Tolcapone Amine Derivative [cytosol] -> Tolcapone Amine Derivative [periplasm] | several | - | - | -
TOLCP_AMtex: Tolcapone Amine Derivative diffusion extracellular to periplasm | Tolcapone Amine Derivative [extracellular space] <-> Tolcapone Amine Derivative [periplasm] | several | - | - | -
TOLCP_GLCtex: Tolcapone 3-Beta-D-Glucuronide diffusion extracellular to periplasm | Tolcapone 3-Beta-D-Glucuronide [extracellular space] <-> Tolcapone 3-Beta-D-Glucuronide [periplasm] | several | - | - | -
TOLCP_GLCt2pp: Glucuronate transport in via proton symport Tolcapone 3-Beta-D-Glucuronide, periplasmatic | H+ [periplasm] + Tolcapone 3-Beta-D-Glucuronide [periplasm] -> H+ [cytosol] + Tolcapone 3-Beta-D-Glucuronide [cytosol] | several | - | - | -
TOLCPtepp: beta-glucuronidase reaction product export Tolcapone?Ñ?è, periplasmatic | Tolcapone [cytosol] -> Tolcapone [periplasm] | several | - | - | -
TOLCPtex: Tolcapone?Ñ?è diffusion extracellular to periplasm | Tolcapone [extracellular space] <-> Tolcapone [periplasm] | several | - | - | -
TPNOHtepp: beta-glucuronidase reaction product export Tempol Hydroxylamine, periplasmatic | Tempol Hydroxylamine [cytosol] -> Tempol Hydroxylamine [periplasm] | several | - | - | -
TPNOHtex: Tempol Hydroxylamine diffusion extracellular to periplasm | Tempol Hydroxylamine [extracellular space] <-> Tempol Hydroxylamine [periplasm] | several | - | - | -
TPNO_1GLC_4Gtex: Tempol 1-O-Glucuronide And 4-O-Glucoside diffusion extracellular to periplasm | Tempol 1-O-Glucuronide And 4-O-Glucoside [extracellular space] <-> Tempol 1-O-Glucuronide And 4-O-Glucoside [periplasm] | several | - | - | -
TPNO_1GLC_4Gt2pp: Glucuronate transport in via proton symport Tempol 1-O-Glucuronide And 4-O-Glucoside, periplasmatic | H+ [periplasm] + Tempol 1-O-Glucuronide And 4-O-Glucoside [periplasm] -> H+ [cytosol] + Tempol 1-O-Glucuronide And 4-O-Glucoside [cytosol] | several | - | - | -
TPNO_4GLCtex: Tempol 4-O-Glucuronide diffusion extracellular to periplasm | Tempol 4-O-Glucuronide [extracellular space] <-> Tempol 4-O-Glucuronide [periplasm] | several | - | - | -
TPNO_4GLCt2pp: Glucuronate transport in via proton symport Tempol 4-O-Glucuronide, periplasmatic | H+ [periplasm] + Tempol 4-O-Glucuronide [periplasm] -> H+ [cytosol] + Tempol 4-O-Glucuronide [cytosol] | several | - | - | -
TPNO_4Gtepp: beta-glucuronidase reaction product export Tempol 4-O-Glucoside, periplasmatic | Tempol 4-O-Glucoside [cytosol] -> Tempol 4-O-Glucoside [periplasm] | several | - | - | -
TPNO_4Gtex: Tempol 4-O-Glucoside diffusion extracellular to periplasm | Tempol 4-O-Glucoside [extracellular space] <-> Tempol 4-O-Glucoside [periplasm] | several | - | - | -
TREtex: Trehalose diffusion extracellular to periplasm | Trehalose [extracellular space] <-> Trehalose [periplasm] | several | - | - | -
TREptspp: trehalose transport via PEP:Pyr PTS, periplasmatic | Phosphoenolpyruvate [cytosol] + Trehalose [periplasm] -> Pyruvate [cytosol] + alpha,alpha-Trehalose 6-phosphate [cytosol] | several | 2.7.1.69 | - | -
TRP_Ltex: L-tryptophan diffusion extracellular to periplasm | L-tryptophan [extracellular space] <-> L-tryptophan [periplasm] | several | - | - | -
TRPt2rpp: L-tryptophan reversible transport via proton symport, periplasmatic | H+ [periplasm] + L-tryptophan [periplasm] <-> H+ [cytosol] + L-tryptophan [cytosol] | several | - | - | -
TSACMGLUCtex: thiomethyl-sulphoxide-acetaminophen-glucuronide diffusion extracellular to periplasm | thiomethyl-sulphoxide-acetaminophen-glucuronide [extracellular space] <-> thiomethyl-sulphoxide-acetaminophen-glucuronide [periplasm] | several | - | - | -
TSACMGLUCt2pp: Glucuronate transport in via proton symport thiomethyl-sulphoxide-acetaminophen-glucuronide, periplasmatic | H+ [periplasm] + thiomethyl-sulphoxide-acetaminophen-glucuronide [periplasm] -> H+ [cytosol] + thiomethyl-sulphoxide-acetaminophen-glucuronide [cytosol] | several | - | - | -
TSULtex: thiosulfate(2-) diffusion extracellular to periplasm | thiosulfate(2-) [extracellular space] <-> thiosulfate(2-) [periplasm] | several | - | - | -
TSULabcpp: thiosulfate transport via ABC system, periplasmatic | ATP [cytosol] + H2O [cytosol] + thiosulfate(2-) [periplasm] -> ADP [cytosol] + H+ [cytosol] + phosphate [cytosol] + thiosulfate(2-) [cytosol] | several | 3.6.3.25 | - | -
TTDCAtex: tetradecanoate (n-C14:0) diffusion extracellular to periplasm | tetradecanoate (n-C14:0) [extracellular space] <-> tetradecanoate (n-C14:0) [periplasm] | several | - | - | -
TTDCAt2pp: Tetradecanoate transport via proton symport, periplasmatic | H+ [periplasm] + tetradecanoate (n-C14:0) [periplasm] -> H+ [cytosol] + tetradecanoate (n-C14:0) [cytosol] | several | - | - | -
TYR_Ltex: L-tyrosine diffusion extracellular to periplasm | L-tyrosine [extracellular space] <-> L-tyrosine [periplasm] | several | - | - | -
TYRt2rpp: L-tyrosine reversible transport via proton symport, periplasmatic | H+ [periplasm] + L-tyrosine [periplasm] <-> H+ [cytosol] + L-tyrosine [cytosol] | several | - | - | -
URAtex: uracil diffusion extracellular to periplasm | uracil [extracellular space] <-> uracil [periplasm] | several | - | - | -
URAt2pp: uracil transport in via proton symport, periplasmatic | H+ [periplasm] + uracil [periplasm] -> H+ [cytosol] + uracil [cytosol] | several | - | - | -
URItex: Uridine diffusion extracellular to periplasm | Uridine [extracellular space] <-> Uridine [periplasm] | several | - | - | -
URIt2rpp: Uridine Transport in via Proton Symport Reversible, periplasmatic | H+ [periplasm] + Uridine [periplasm] <-> H+ [cytosol] + Uridine [cytosol] | several | - | - | -
URIt4pp: Uridine Transport in via Sodium Symport, periplasmatic | Sodium [periplasm] + Uridine [periplasm] -> Sodium [cytosol] + Uridine [cytosol] | several | - | - | -
VAL_Ltex: L-valine diffusion extracellular to periplasm | L-valine [extracellular space] <-> L-valine [periplasm] | several | - | - | -
VALabcpp: L-valine transport via ABC system, periplasmatic | ATP [cytosol] + H2O [cytosol] + L-valine [periplasm] -> ADP [cytosol] + H+ [cytosol] + phosphate [cytosol] + L-valine [cytosol] | several | - | - | -
VALt2rpp: L-valine reversible transport via proton symport, periplasmatic | H+ [periplasm] + L-valine [periplasm] <-> H+ [cytosol] + L-valine [cytosol] | several | - | - | -
XANtex: Xanthine diffusion extracellular to periplasm | Xanthine [extracellular space] <-> Xanthine [periplasm] | several | - | - | -
XANt2pp: xanthine transport in via proton symport, periplasmatic | H+ [periplasm] + Xanthine [periplasm] -> H+ [cytosol] + Xanthine [cytosol] | several | - | - | -
XYL_Dtex: aldehydo-D-xylose diffusion extracellular to periplasm | aldehydo-D-xylose [extracellular space] <-> aldehydo-D-xylose [periplasm] | several | - | - | -
XYLabcpp: D-xylose transport via ABC system, periplasmatic | ATP [cytosol] + H2O [cytosol] + aldehydo-D-xylose [periplasm] -> ADP [cytosol] + H+ [cytosol] + phosphate [cytosol] + aldehydo-D-xylose [cytosol] | several | - | - | -
XYLtpp: D-Xylose Reversible Transport, periplasmatic | aldehydo-D-xylose [periplasm] <-> aldehydo-D-xylose [cytosol] | several | - | - | -
ZN2tex: Zinc diffusion extracellular to periplasm | Zinc [extracellular space] <-> Zinc [periplasm] | several | - | - | -
ZNabcpp: zinc transport via ABC system, periplasmatic | ATP [cytosol] + H2O [cytosol] + Zinc [periplasm] -> ADP [cytosol] + H+ [cytosol] + phosphate [cytosol] + Zinc [cytosol] | several | 3.6.3.5 | - | -